JB_bin_2_pep (JianfengLiu1/Biohydrogen_GEMs_iMeta): Threonine and Lysine Metabolism
Organism: an organism or community that the file does not name
11 reactions and 9 genes.
The model file names no subsystems; reactions are grouped by the subsystem or pathway that their identifiers have in BiGG, VMH, KEGG or MetaCyc, so a group may be only a fragment of its pathway.

1. Aspartate kinase, EC 2.7.2.4
   L-Aspartate + ATP <=> 4-Phospho-L-aspartate + ADP  (cytosol)
   Genes: JB_bin_2_GM001565

2. Aspartate-semialdehyde dehydrogenase, EC 1.2.1.11
   L-Aspartate 4-semialdehyde + NADP+ + Phosphate <=> 4-Phospho-L-aspartate + H+ + NADPH  (cytosol)
   Genes: JB_bin_2_GM000416

3. L-allo-threonine dehydrogenase, EC 1.1.1.381
   L-Allo-threonine + NADP+ <=> L-2-Amino-3-oxobutanoate + H+ + NADPH  (cytosol)

4. Diaminopimelate epimerase, EC 5.1.1.7
   LL-2,6-Diaminoheptanedioate <=> Meso-2,6-Diaminoheptanedioate  (cytosol)
   Genes: JB_bin_2_GM000739

5. Diaminopimelate decarboxylase, EC 4.1.1.20
   Meso-2,6-Diaminoheptanedioate + H+ => CO2 + L-Lysine  (cytosol)
   Genes: JB_bin_2_GM000230

6. Homoserine dehydrogenase (NADPH), EC 1.1.1.3
   L-Homoserine + NADP+ <=> L-Aspartate 4-semialdehyde + H+ + NADPH  (cytosol)
   Genes: JB_bin_2_GM001564

7. Dihydrodipicolinate synthase
   L-Aspartate 4-semialdehyde + Pyruvate => 2,3-Dihydrodipicolinate + 2 H2O + H+  (cytosol)
   Genes: JB_bin_2_GM000415

8. Dihydrodipicolinate reductase (NADPH), EC 1.3.1.26
   2,3-Dihydrodipicolinate + H+ + NADPH => NADP+ + 2,3,4,5-Tetrahydrodipicolinate  (cytosol)
   Genes: JB_bin_2_GM000414

9. L-allo-Threonine Aldolase
   L-Allo-threonine => Acetaldehyde + Glycine  (cytosol)
   Genes: JB_bin_2_GM000069

10. Threonine synthase, EC 4.2.3.1
   H2O + O-Phospho-L-homoserine => Phosphate + L-Threonine  (cytosol)
   Genes: JB_bin_2_GM001201

11. Threonine aldolase, EC 4.1.2.48, 4.1.2.5
   L-Threonine => Acetaldehyde + Glycine  (cytosol)
   Genes: JB_bin_2_GM000069

Genes: JB_bin_2_GM000416, JB_bin_2_GM001565, JB_bin_2_GM000230, JB_bin_2_GM000739, JB_bin_2_GM000414, JB_bin_2_GM000415, JB_bin_2_GM001564, JB_bin_2_GM000069, JB_bin_2_GM001201